Nitrogen metabolism in Rhodopseudomonas palustris (strain DX-1)
Subsystem of Path2Models BMID000000141678, a genome-scale metabolic model of Rhodopseudomonas palustris (strain DX-1). It holds 24 reactions and 65 genes.
The model assigns no subsystems; reactions are grouped by the KEGG pathway of their KEGG reaction, so a group may be only a fragment of its pathway. Arrows are two-way because the pipeline did not curate directions.

1. L-Glutamate:ammonia ligase (ADP-forming) (MNXR32767_i), EC 6.3.1.2
   H(+) + L-glutamine zwitterion + ADP + phosphate <-> NH4(+) + ATP + L-glutamate  (intracellular)
   Genes: Rpdx1_1136 or Rpdx1_2474 or Rpdx1_4426 or Rpdx1_4428 or MetaCyc_GHQR_1150_MONOMER or MetaCyc_GHQR_2505_MONOMER or MetaCyc_GHQR_4477_MONOMER

2. L-Glutamate:NADP+ oxidoreductase (transaminating) (MNXR31609_i), EC 1.4.1.13
   H(+) + 2-oxoglutarate + L-glutamine zwitterion + NADPH <-> NADP(+) + 2 L-glutamate  (intracellular)
   Genes: Rpdx1_1054 or Rpdx1_1055 or Rpdx1_4897 or Rpdx1_4544 or Rpdx1_2409 or MetaCyc_GHQR_740_MONOMER or MetaCyc_GHQR_1067_MONOMER or MetaCyc_GHQR_154_MONOMER

3. L-glutamate:NAD+ oxidoreductase (transaminating) (MNXR31608_i), EC 1.4.1.14
   H(+) + NADH(2-) + 2-oxoglutarate + L-glutamine zwitterion <-> NAD(+) + 2 L-glutamate  (intracellular)
   Genes: Rpdx1_1054 or Rpdx1_1055 or Rpdx1_4897 or Rpdx1_4544 or Rpdx1_2409 or MetaCyc_GHQR_740_MONOMER or MetaCyc_GHQR_1067_MONOMER

4. L-glutamate:NAD+ oxidoreductase (deaminating) (MNXR32818_i), EC 1.4.1.2, 1.4.1.3, 1.4.1.4
   H2O + NAD(+) + L-glutamate <-> H(+) + NADH(2-) + NH4(+) + 2-oxoglutarate  (intracellular)
   Genes: Rpdx1_1054 or Rpdx1_1055 or Rpdx1_4544 or Rpdx1_4897

5. L-Glutamate:NADP+ oxidoreductase (deaminating) (MNXR33333_i), EC 1.4.1.13, 1.4.1.2, 1.4.1.3, 1.4.1.4
   H2O + NADP(+) + L-glutamate <-> H(+) + NH4(+) + 2-oxoglutarate + NADPH  (intracellular)
   Genes: Rpdx1_1054 or Rpdx1_1055 or Rpdx1_4544 or Rpdx1_4897 or MetaCyc_GHQR_740_MONOMER or MetaCyc_GHQR_1067_MONOMER or MetaCyc_GHQR_154_MONOMER

6. L-glutamate:ferredoxin oxidoreductase (transaminating) (MNXR35431_i), EC 1.4.7.1
   2 H(+) + 2 reduced ferredoxin + 2-oxoglutarate + L-glutamine zwitterion <-> 2 oxidized ferredoxin + 2 L-glutamate  (intracellular)
   Genes: MetaCyc_GHQR_740_MONOMER or MetaCyc_GHQR_1067_MONOMER or MetaCyc_GHQR_1066_MONOMER

7. reduced ferredoxin:dinitrogen oxidoreductase (ATP-hydrolysing) (MNXR56267_i), EC 1.18.6.1
   8 H(+) + 8 reduced ferredoxin + 16 H2O + 16 ATP + dinitrogen <-> 2 NH4(+) + 8 oxidized ferredoxin + 16 ADP + 16 phosphate + H2  (intracellular)
   Genes: Rpdx1_2420 or Rpdx1_3122 or Rpdx1_3123 or Rpdx1_3124 or Rpdx1_3125 or Rpdx1_4784 or Rpdx1_4796 or Rpdx1_4797 or Rpdx1_4798 or Rpdx1_3410 or MetaCyc_GHQR_3169_MONOMER or MetaCyc_GHQR_2451_MONOMER or MetaCyc_GHQR_3166_MONOMER or MetaCyc_GHQR_3167_MONOMER or MetaCyc_GHQR_3168_MONOMER or MetaCyc_GHQR_4023_MONOMER or MetaCyc_GHQR_4046_MONOMER or MetaCyc_GHQR_4853_MONOMER or MetaCyc_GHQR_4855_MONOMER or MetaCyc_GHQR_4856_MONOMER or MetaCyc_GHQR_4857_MONOMER

8. Formamide amidohydrolase (MNXR2273_i), EC 3.5.1.49
   formamide + H2O <-> NH4(+) + formate  (intracellular)
   Genes: Rpdx1_3576 or Rpdx1_4193 or MetaCyc_GHQR_3140_MONOMER or MetaCyc_GHQR_3621_MONOMER or MetaCyc_GHQR_4242_MONOMER

9. Reduced flavodoxin:dinitrogen oxidoreductase (ATP-hydrolysing) (MNXR59798_i), EC 1.19.6.1
   H2O + ATP + 6 a reduced flavodoxin + dinitrogen <-> 2 NH4(+) + 6 an oxidized flavodoxin + ADP + phosphate  (intracellular)
   Genes: Rpdx1_3410 or Rpdx1_2420 or Rpdx1_3122 or Rpdx1_3123 or Rpdx1_3124 or Rpdx1_3125 or Rpdx1_4796 or Rpdx1_4797 or Rpdx1_4798 or Rpdx1_4784

10. R09809 (MNXR19023_i), EC 1.7.1.14
   H2O + dinitrogen oxide <-> NH4(+) + nitric oxide  (intracellular)
   Genes: Rpdx1_4064 or Rpdx1_4065

11. Nitrile aminohydrolase (MNXR14622_i), EC 3.5.5.1, 3.5.5.2, 3.5.5.5, 3.5.5.7
   2 H2O + a nitrile <-> NH4(+) + fatty acid anion  (intracellular)
   Genes: MetaCyc_GHQR_688_MONOMER or MetaCyc_GHQR_2020_MONOMER or MetaCyc_GHQR_3139_MONOMER or MetaCyc_GHQR_4429_MONOMER

12. Carbon-dioxide:ammonia ligase (ADP-forming,carbamate-phosphorylating) (MNXR6370_i), EC 6.3.4.16
   3 H(+) + carbamoyl phosphate(2-) + 2 ADP + phosphate <-> CO(2) + NH4(+) + H2O + 2 ATP  (intracellular)
   Genes: MetaCyc_GHQR_4219_MONOMER or MetaCyc_GHQR_4383_MONOMER

13. carbonate hydro-lyase (carbon-dioxide-forming) (MNXR2856_i), EC 1.6.5.4, 4.2.1.1
   H(+) + bicarbonate <-> CO(2) + H2O  (intracellular)
   Genes: Rpdx1_0403 or Rpdx1_0954 or Rpdx1_0959 or MetaCyc_GHQR_971_MONOMER or MetaCyc_GHQR_1975_MONOMER or MetaCyc_GHQR_410_MONOMER or MetaCyc_GHQR_966_MONOMER

14. Cyanate C-N-lyase (MNXR8787_i), EC 4.2.1.104
   H(+) + CO(2) + carbamate <-> H(+) + isocyanic acid + bicarbonate  (intracellular)
   Genes: Rpdx1_3412

15. carbamate hydro-lyase (MNXR8788_i), EC 3.5.1.110, 4.2.1.104
   2 H(+) + carbamate <-> CO(2) + NH4(+)  (intracellular)

16. nitric-oxide:ferricytochrome-c oxidoreductase (MNXR14661_i), EC 1.7.2.1
   H2O + nitric oxide + ferricytochrome c <-> H(+) + nitrite + ferrocytochrome c  (intracellular)
   Genes: Rpdx1_4349

17. nitrogen:ferricytochrome-c oxidoreductase (N2O-forming) (MNXR59403_i), EC 1.7.2.4
   H2O + 2 ferricytochrome c + dinitrogen <-> 2 H(+) + 2 ferrocytochrome c + dinitrogen oxide  (intracellular)
   Genes: Rpdx1_3443

18. nitrous-oxide:ferricytochrome-c oxidoreductase (MNXR14561_i), EC 1.7.2.5
   H2O + 2 ferricytochrome c + dinitrogen oxide <-> 2 H(+) + 2 nitric oxide + 2 ferrocytochrome c  (intracellular)
   Genes: Rpdx1_4064 or Rpdx1_4065

19. nitric-oxide:oxidized azurin oxidoreductase (MNXR59187_i), EC 1.7.2.1
   H2O + nitric oxide + an oxidized azurin <-> H(+) + nitrite + a reduced azurin  (intracellular)
   Genes: Rpdx1_4349

20. ethylnitronate:oxygen 2-oxidoreductase (nitrite-forming) (MNXR59104_i), EC 1.13.12.16
   H(+) + nitrite + H2O + flavin mononucleotide + acetaldehyde <-> FMNH2 + nitroethane + dioxygen  (intracellular)
   Genes: Rpdx1_2313 or Rpdx1_3561 or Rpdx1_4883

21. nitrite:acceptor oxidoreductase (MNXR56726_i), EC 1.7.99.4
   nitrite + H2O + an oxidized electron acceptor <-> nitrate + AH2  (intracellular)
   Genes: MetaCyc_GHQR_4501_MONOMER

22. nitrous-oxide:NAD+ oxidoreductase (MNXR3817_i), EC 1.7.1.14, 1.7.2.5, 1.7.99.7
   H2O + dinitrogen oxide + NAD(+) <-> H(+) + NADH(2-) + 2 nitric oxide  (intracellular)
   Genes: Rpdx1_4064 or Rpdx1_4065

23. nitrous-oxide:NADP+ oxidoreductase (MNXR9366_i), EC 1.7.1.14, 1.7.2.5
   H2O + NADP(+) + dinitrogen oxide <-> H(+) + 2 nitric oxide + NADPH  (intracellular)
   Genes: Rpdx1_4064 or Rpdx1_4065 or MetaCyc_GHQR_4113_MONOMER

24. R09808 (MNXR19022_i), EC 1.7.1.14
   dinitrogen oxide + dinitrogen <-> hydrogen azide + nitric oxide  (intracellular)
   Genes: Rpdx1_4064 or Rpdx1_4065

Genes: Rpdx1_1054, Rpdx1_1055, Rpdx1_4897, Rpdx1_4544, Rpdx1_2409, MetaCyc_GHQR_740_MONOMER, MetaCyc_GHQR_1067_MONOMER, MetaCyc_GHQR_154_MONOMER, Rpdx1_1136, Rpdx1_2474, Rpdx1_4426, Rpdx1_4428, MetaCyc_GHQR_1150_MONOMER, MetaCyc_GHQR_2505_MONOMER, MetaCyc_GHQR_4477_MONOMER, Rpdx1_3576, Rpdx1_4193, MetaCyc_GHQR_3140_MONOMER, MetaCyc_GHQR_3621_MONOMER, MetaCyc_GHQR_4242_MONOMER, Rpdx1_2313, Rpdx1_3561, Rpdx1_4883, Rpdx1_4349, Rpdx1_2420, Rpdx1_3122, Rpdx1_3123, Rpdx1_3124, Rpdx1_3125, Rpdx1_4784, Rpdx1_4796, Rpdx1_4797, Rpdx1_4798, Rpdx1_3410, MetaCyc_GHQR_3169_MONOMER, MetaCyc_GHQR_2451_MONOMER, MetaCyc_GHQR_3166_MONOMER, MetaCyc_GHQR_3167_MONOMER, MetaCyc_GHQR_3168_MONOMER, MetaCyc_GHQR_4023_MONOMER, MetaCyc_GHQR_4046_MONOMER, MetaCyc_GHQR_4853_MONOMER, MetaCyc_GHQR_4855_MONOMER, MetaCyc_GHQR_4856_MONOMER, MetaCyc_GHQR_4857_MONOMER, Rpdx1_3443, Rpdx1_0403, Rpdx1_0954, Rpdx1_0959, MetaCyc_GHQR_971_MONOMER, MetaCyc_GHQR_1975_MONOMER, MetaCyc_GHQR_410_MONOMER, MetaCyc_GHQR_966_MONOMER, Rpdx1_3412, Rpdx1_4064, Rpdx1_4065, MetaCyc_GHQR_4113_MONOMER, MetaCyc_GHQR_688_MONOMER, MetaCyc_GHQR_2020_MONOMER, MetaCyc_GHQR_3139_MONOMER, MetaCyc_GHQR_4429_MONOMER, MetaCyc_GHQR_4219_MONOMER, MetaCyc_GHQR_4383_MONOMER, MetaCyc_GHQR_1066_MONOMER, MetaCyc_GHQR_4501_MONOMER